One subsystem of SRR9275400.asm1 (Gibbons-Lab/2021_microbiome_course_data), a genome-scale metabolic model of an organism or community that the file does not name: 7 reactions and 4 genes.
The model file names no subsystems; reactions are grouped by the subsystem or pathway that their identifiers have in BiGG, VMH, KEGG or MetaCyc, so a group may be only a fragment of its pathway.

1. Alkaline phosphatase
   Dihydroxyacetone phosphate + H2O => Dihydroxyacetone + Phosphate  (cytosol)
   Genes: k79_305_5

2. Glycerate kinase
   ATP + (R)-Glycerate => 3-Phospho-D-glycerate + ADP + H+  (cytosol)
   Genes: k79_186_14

3. Glycerophosphodiester phosphodiesterase (Glycerophosphocholine)
   Sn-Glycero-3-phosphocholine + H2O => Choline + Glycerol 3-phosphate + H+  (extracellular space)
   Genes: k79_66_53

4. Glycerophosphodiester phosphodiesterase (Glycerophosphoethanolamine)
   Glycerophosphoglycerol + H2O => Glycerol 3-phosphate + Glycerol + H+  (extracellular space)
   Genes: k79_66_53

5. Glycerophosphodiester phosphodiesterase (Glycerophosphoserine)
   Glycerophosphoserine + H2O => Glycerol 3-phosphate + H+ + L-Serine  (extracellular space)
   Genes: k79_66_53

6. Glycerophosphodiester phosphodiesterase (Glycerophosphoglycerol)
   Glycerophosphoglycerol [extracellular space] + H2O [cytosol] => Glycerol 3-phosphate [cytosol] + Glycerol [cytosol] + H+ [cytosol]
   Genes: k79_66_53

7. NAD diphosphatase, peroxisomal
   H2O + NAD+ <=> AMP + NMN + 2 H+  (cytosol)
   Genes: k79_185_6

Genes: k79_305_5, k79_186_14, k79_66_53, k79_185_6

Subsystem: Lipid Metabolism